One subsystem of AGORA2 Eubacterium rectale ERR1022399, a genome-scale metabolic model of Eubacterium rectale ERR1022399, version 2.01: 6 reactions and 5 genes.

reaction | equation | compartment | EC | gene rule | PMID
N-acetylglutamate synthase | Acetyl-CoA + L-glutamate -> N-acetyl-L-glutamate(2-) + CoA + H+ | cytosol | 2.3.1.1 | ERR1022399.contigs.RAST.CDS.1073 | -
N-acetyl-g-glutamyl-phosphate reductase | 2-acetamido-5-oxopentanoate + NADP+ + phosphate <-> N-acetyl-L-gamma-glutamyl phosphate(3-) + H+ + NADPH | cytosol | 1.2.1.38 | ERR1022399.contigs.RAST.CDS.2619 | -
L-Glutamate 5-Semialdehyde Dehydratase (Spontaneous) | L-Glutamate 5-semialdehyde -> 1-Pyrroline-5-carboxylate + H2O + H+ | cytosol | - | - | -
ornithine carbamoyltransferase | Carbamoyl phosphate + Ornithine <-> L-citrulline + H+ + phosphate | cytosol | 2.1.3.3 | ERR1022399.contigs.RAST.CDS.270 | -
Ornithine Decarboxylase | H+ + Ornithine -> CO2 + Putrescine | cytosol | 4.1.1.17 | ERR1022399.contigs.RAST.CDS.2161 | -
Spermidine Synthase | S-Adenosylmethioninamine + Putrescine -> 5-Methylthioadenosine + H+ + Spermidine | cytosol | 2.5.1.16 | ERR1022399.contigs.RAST.CDS.2185 | -

Subsystem: Urea cycle